One subsystem of 28090.0 (lanl/friendlyNets), a genome-scale metabolic model of Acinetobacter lwoffii: 60 reactions and 54 genes.
The model file names no subsystems; reactions are grouped by the subsystem or pathway that their identifiers have in BiGG, VMH, KEGG or MetaCyc, so a group may be only a fragment of its pathway.

1. XTP pyrophosphohydrolase, EC 3.6.1.-, 3.6.1.19, 3.6.1.66
   XTP + H2O => XMP + PPi + 2 H+  (cytosol)
   Genes: QKU22727.1

2. Xanthosine-5'-phosphate:L-glutamine amido-ligase (AMP-forming), EC 6.3.5.2
   H2O + ATP + L-Glutamine + XMP => PPi + AMP + L-Glutamate + 3 H+ + GMP  (cytosol)
   Genes: QKU20340.1 or QKU20340.1

3. Guanosine 5'-monophosphate phosphohydrolase, EC 3.1.3.5
   GMP + H2O => Guanosine + Phosphate  (cytosol)
   Genes: QKU22576.1 or QKU20310.1 or QKU22081.1

4. ATP:GMP phosphotransferase, EC 2.7.4.8
   ATP + H+ + GMP <=> ADP + GDP  (cytosol)
   Genes: QKU20503.1

5. Xanthosine 5'-phosphate phosphohydrolase, EC 3.1.3.5
   H2O + XMP => Xanthosine + Phosphate  (cytosol)
   Genes: QKU22576.1 or QKU20310.1 or QKU22081.1

6. IMP:NAD+ oxidoreductase, EC 1.1.1.205
   H2O + NAD + IMP <=> NADH + H+ + XMP  (cytosol)
   Genes: QKU20081.1

7. guanosine-3',5'-bis(diphosphate) 3'-diphosphohydrolase, EC 3.1.7.2
   Guanosine 3',5'-bis(diphosphate) + H2O => PPi + GDP  (cytosol)
   Genes: QKU20501.1

8. ATP:AMP phosphotransferase, EC 2.7.4.3
   ATP + AMP + H+ <=> 2 ADP  (cytosol)
   Genes: QKU22269.1

9. Allantoate amidinohydrolase, EC 3.5.3.4
   Allantoate + H2O <=> Ureidoglycolate + Urea  (cytosol)
   Genes: QKU21627.1

10. Urea amidohydrolase, EC 3.5.1.5
   H2O + 2 H+ + Urea => CO2 + 2 NH3  (cytosol)
   Genes: (QKU23041.1 and QKU21674.1 and QKU21673.1) or (QKU21671.1 and QKU23040.1 and QKU21670.1 and QKU21669.1)

11. (S)-ureidoglycolate urea-lyase (glyoxylate-forming), EC 4.3.2.3
   Ureidoglycolate <=> Glyoxalate + Urea  (cytosol)
   Genes: QKU21626.1

12. ATP:GDP phosphotransferase, EC 2.7.4.6
   ATP + GDP <=> ADP + GTP  (cytosol)
   Genes: QKU22655.1

13. Adenosine 5'-monophosphate phosphohydrolase, EC 3.1.3.5
   H2O + AMP => Adenosine + Phosphate  (cytosol)
   Genes: QKU22081.1 or QKU20310.1

14. Adenosine aminohydrolase, EC 3.5.4.4
   H2O + H+ + Adenosine => NH3 + Inosine  (cytosol)
   Genes: QKU21171.1

15. P1,P4-bis(5'-adenosyl)-tetraphosphate nucleotidebisphosphohydrolase, EC 3.6.1.41
   AppppA + H2O => 2 ADP  (cytosol)
   Genes: QKU20745.1

16. ATP:IDP phosphotransferase, EC 2.7.4.6
   IDP + ATP <=> ADP + ITP  (cytosol)
   Genes: QKU22655.1

17. Inosine 5'-triphosphate pyrophosphohydrolase, EC 3.6.1.-, 3.6.1.19, 3.6.1.8
   ITP + H2O => PPi + 2 H+ + IMP  (cytosol)
   Genes: QKU22727.1

18. IMP:L-aspartate ligase (GDP-forming), EC 6.3.4.4
   GTP + L-Aspartate + IMP => Phosphate + GDP + 2 H+ + Adenylosuccinate  (cytosol)
   Genes: QKU21185.1

19. N6-(1,2-dicarboxyethyl)AMP AMP-lyase (fumarate-forming), EC 4.3.2.2
   Adenylosuccinate <=> AMP + Fumarate  (cytosol)
   Genes: QKU22089.1 or QKU22089.1

20. 1-(5'-Phosphoribosyl)-5-amino-4-(N-succinocarboxamide)-imidazole AMP-lyase, EC 4.3.2.2
   SAICAR <=> H+ + Fumarate + AICAR  (cytosol)
   Genes: QKU22089.1

21. 1-(5'-Phosphoribosyl)-5-amino-4-imidazolecarboxamide:pyrophosphate phosphoribosyltransferase, EC 2.4.2.7
   AICAR + PPi + H+ <=> 5-Amino-4-imidazolecarboxyamide + PRPP  (cytosol)
   Genes: QKU22327.1

22. IMP:diphosphate phospho-D-ribosyltransferase, EC 2.4.2.8
   PRPP + HYXN => IMP + PPi + H+  (cytosol)
   Genes: QKU20209.1

23. Inosine 5'-monophosphate phosphohydrolase, EC 3.1.3.5, 3.1.3.99
   H2O + IMP => Phosphate + Inosine  (cytosol)
   Genes: QKU22081.1 or QKU20310.1 or QKU22576.1

24. IMP 1,2-hydrolase (decyclizing), EC 2.1.2.3, 3.5.4.10
   H2O + IMP <=> FAICAR  (cytosol)
   Genes: QKU21905.1

25. 10-Formyltetrahydrofolate:5'-phosphoribosyl-5-amino-4-imidazolecarboxamide formyltransferase, EC 2.1.2.3
   10-Formyltetrahydrofolate + AICAR <=> Tetrahydrofolate + FAICAR  (cytosol)
   Genes: QKU21905.1

26. 10-Formyltetrahydrofolate:5'-phosphoribosylglycinamide formyltransferase, EC 2.1.2.2
   10-Formyltetrahydrofolate + GAR <=> H+ + Tetrahydrofolate + N-Formyl-GAR  (cytosol)
   Genes: QKU23243.1 or QKU21039.1

27. 5'-Phosphoribosylformylglycinamide:L-glutamine amido-ligase (ADP-forming), EC 6.3.5.3
   H2O + ATP + L-Glutamine + N-Formyl-GAR => ADP + Phosphate + L-Glutamate + H+ + 5'-Phosphoribosylformylglycinamidine  (cytosol)
   Genes: QKU21071.1 and QKU21071.1

28. 2-(Formamido)-N1-(5-phosphoribosyl)acetamidine cyclo-ligase (ADP-forming), EC 6.3.3.1
   5'-Phosphoribosylformylglycinamidine + ATP => AIR + ADP + Phosphate + H+  (cytosol)
   Genes: QKU23244.1 or QKU21040.1

29. 5-amino-1-(5-phospho-D-ribosyl)imidazole:carbon-dioxide ligase (ADP-forming), EC 6.3.4.18
   ATP + H2CO3 + AIR => ADP + Phosphate + H+ + 5-phosphoribosyl-5-carboxyaminoimidazole  (cytosol)
   Genes: QKU20218.1

30. 5-carboxyamino-1-(5-phospho-D-ribosyl)imidazole carboxymutase, EC 5.4.99.18
   5-phosphoribosyl-5-carboxyaminoimidazole <=> 5'-Phosphoribosyl-4-carboxy-5-aminoimidazole  (cytosol)
   Genes: QKU20217.1

31. 1-(5-Phosphoribosyl)-5-amino-4-carboxyimidazole:L-aspartate ligase (ADP-forming), EC 6.3.2.6
   5'-Phosphoribosyl-4-carboxy-5-aminoimidazole + ATP + L-Aspartate => SAICAR + ADP + Phosphate + H+  (cytosol)
   Genes: QKU20150.1

32. AMP:diphosphate phospho-D-ribosyltransferase, EC 2.4.2.7, 2.4.2.8
   PRPP + Adenine => PPi + AMP + H+  (cytosol)
   Genes: QKU22327.1

33. 5-phosphoribosylamine:diphosphate phospho-alpha-D-ribosyltransferase (glutamate-amidating), EC 2.4.2.14
   H2O + L-Glutamine + PRPP => 5-Phosphoribosylamine + PPi + L-Glutamate + H+  (cytosol)
   Genes: QKU21993.1

34. 5-Phospho-D-ribosylamine:glycine ligase (ADP-forming), EC 6.3.4.13
   ATP + Glycine + 5-Phosphoribosylamine => ADP + Phosphate + H+ + GAR  (cytosol)
   Genes: QKU21906.1

35. GMP:diphosphate 5-phospho-alpha-D-ribosyltransferase, EC 2.4.2.22, 2.4.2.7, 2.4.2.8
   Guanine + PRPP => PPi + H+ + GMP  (cytosol)
   Genes: QKU20209.1

36. XMP:pyrophosphate phosphoribosyltransferase, EC 2.4.2.22, 2.4.2.8
   PRPP + XAN => PPi + H+ + XMP  (cytosol)
   Genes: QKU20621.1

37. ADPribose ribophosphohydrolase, EC 3.6.1.-, 3.6.1.13, 3.6.1.21
   ADPribose + H2O => AMP + 2 H+ + ribose-5-phosphate  (cytosol)
   Genes: QKU20434.1

38. 2'-Deoxyadenosine 5'-diphosphate:oxidized-thioredoxin 2'-oxidoreductase, EC 1.17.4.1
   ADP + trdrd => H2O + dADP + trdox  (cytosol)
   Genes: QKU20818.1 or QKU20820.1

39. ATP:dAMP phosphotransferase, EC 2.7.4.11, 2.7.4.3
   dAMP + ATP + H+ <=> ADP + dADP  (cytosol)
   Genes: QKU22269.1

40. ATP:dADP phosphotransferase, EC 2.7.4.6
   ATP + dADP <=> ADP + dATP  (cytosol)
   Genes: QKU22655.1

41. ATP:sulfate adenylyltransferase, EC 2.7.7.4
   ATP + Sulfate => PPi + APS  (cytosol)
   Genes: QKU22297.1 or QKU22298.1

42. ATP:GTP 3'-diphosphotransferase, EC 2.7.6.5
   ATP + GTP => Guanosine 5'-triphosphate,3'-diphosphate + AMP + 2 H+  (cytosol)
   Genes: QKU20501.1 or QKU20715.1

43. ATP diphosphate-lyase (cyclizing; 3',5'-cyclic-AMP-forming), EC 4.6.1.1
   ATP => PPi + H+ + cAMP  (cytosol)
   Genes: QKU21971.1

44. Adenosine 3',5'-phosphate 5'-nucleotidohydrolase, EC 3.1.4.17, 3.1.4.53
   cAMP + H2O <=> AMP + H+  (cytosol)
   Genes: QKU20433.1

45. GTP phosphohydrolase (vesicle-releasing), EC 3.6.1.15, 3.6.1.5, 3.6.5.1
   H2O + GTP => Phosphate + GDP + H+  (cytosol)
   Genes: QKU22676.1

46. 2'-Deoxyadenosine 5'-monophosphate phosphohydrolase, EC 3.1.3.5
   H2O + dAMP => Phosphate + Deoxyadenosine  (cytosol)
   Genes: QKU20310.1 or QKU22081.1 or QKU22576.1

47. Deoxyadenosine aminohydrolase, EC 3.5.4.4
   H2O + H+ + Deoxyadenosine => Deoxyinosine + NH3  (cytosol)
   Genes: QKU21171.1

48. GTP diphosphohydrolase (diphosphate-forming), EC 3.6.1.19, 3.6.1.8
   H2O + GTP => PPi + 2 H+ + GMP  (cytosol)
   Genes: QKU22641.1

49. 2'-Deoxyguanosine 5'-diphosphate:oxidized-thioredoxin 2'-oxidoreductase, EC 1.17.4.1
   GDP + trdrd => H2O + dGDP + trdox  (cytosol)
   Genes: QKU20818.1 or QKU20820.1 or QKU22042.1 or QKU22577.1

50. ATP:(d)GMP phosphotransferase, EC 2.7.4.12, 2.7.4.8
   ATP + H+ + dGMP <=> dGDP + ADP  (cytosol)
   Genes: QKU20503.1

51. ATP:dGDP phosphotransferase, EC 2.7.4.6
   ATP + dGDP <=> dGTP + ADP  (cytosol)
   Genes: QKU22655.1

52. 2'-Deoxyguanosine 5'-triphosphate diphosphohydrolase, EC 3.6.1.-, 3.6.1.19
   H2O + dGTP => PPi + 2 H+ + dGMP  (cytosol)
   Genes: QKU22641.1

53. 2'-Deoxyguanosine 5'-monophosphate phosphohydrolase, EC 3.1.3.5
   dGMP + H2O => Deoxyguanosine + Phosphate  (cytosol)
   Genes: QKU22081.1 or QKU20310.1 or QKU22576.1

54. ATP diphosphohydrolase (diphosphate-forming), EC 3.6.1.8
   H2O + ATP => PPi + AMP + 2 H+  (cytosol)
   Genes: QKU21576.1 or QKU22641.1

55. 5-Hydroxyisourate amidohydrolase, EC 3.5.2.17
   5-Hydroxyisourate + H2O => 5-Hydroxy-2-oxo-4-ureido-2,5-dihydro-1H-imidazole-5-carboxylate + H+  (cytosol)
   Genes: QKU21623.1 or QKU21195.1

56. 5-hydroxy-2-oxo-4-ureido-2,5-dihydro-1H-imidazole-5-carboxylate carboxy-lyase [(S)-allantoin-forming], EC 4.1.1.97
   H+ + 5-Hydroxy-2-oxo-4-ureido-2,5-dihydro-1H-imidazole-5-carboxylate => (S)-(+)-allantoin + CO2  (cytosol)
   Genes: QKU21622.1

57. rxn04457
   5-Hydroxy-2-oxo-4-ureido-2,5-dihydro-1H-imidazole-5-carboxylate => (R)-Allantoin + CO2  (cytosol)

58. Guanine aminohydrolase, EC 3.5.4.3
   H2O + H+ + Guanine => NH3 + XAN  (cytosol)
   Genes: QKU20210.1

59. ATP:dIDP phosphotransferase, EC 2.7.4.6
   dIDP + ATP <=> ADP + dITP  (cytosol)
   Genes: QKU22655.1

60. 2'-Deoxyinosine-5'-triphosphate pyrophosphohydrolase, EC 3.6.1.-, 3.6.1.19
   dITP + H2O => dIMP + PPi + 2 H+  (cytosol)
   Genes: QKU22727.1

Genes: QKU20209.1, QKU22089.1, QKU22327.1, QKU22727.1, QKU20433.1, QKU20501.1, QKU22269.1, QKU22576.1, QKU20310.1, QKU22081.1, QKU20340.1, QKU21627.1, QKU21993.1, QKU22655.1, QKU21185.1, QKU20745.1, QKU20503.1, QKU20150.1, QKU20621.1, QKU21905.1, QKU20217.1, QKU20434.1, QKU21906.1, QKU20818.1, QKU20820.1, QKU22297.1, QKU22298.1, QKU20715.1, QKU21971.1, QKU23041.1, QKU21674.1, QKU21673.1, QKU21671.1, QKU23040.1, QKU21670.1, QKU21669.1, QKU23244.1, QKU21040.1, QKU21626.1, QKU20081.1, QKU22676.1, QKU22641.1, QKU21071.1, QKU22042.1, QKU22577.1, QKU21576.1, QKU21623.1, QKU21195.1, QKU20210.1, QKU20218.1, QKU23243.1, QKU21039.1, QKU21171.1, QKU21622.1

Subsystem: Purine metabolism